De Novo Triacylglycerol Biosynthesis TG(18:3(6Z,9Z,12Z)/16:1(9Z)/22:6(4Z,7Z,10Z,13Z,16Z,19Z)) (SMP0024522, PW025397)

Organism: Homo sapiens
Category: Metabolite Pathway / Metabolic

Description:
A triglyceride (TG, triacylglycerol, TAG, or triacylglyceride) is an ester derived from glycerol and three fatty acids. Triglycerides are the main constituents of body fat in humans and other animals, as well as vegetable fat. They are also present in the blood to enable the bidirectional transference of adipose fat and blood glucose from the liver, and are a major component of human skin oils. (Wikipedia) De novo biosynthesis of triglycerides is also known as the phosphatidic acid pathway, and it is mainly associated with the liver and adipose tissue. All membrane-localized enzymes are coloured dark green in the image. First, dihydroxyacetone phosphate (or glycerone phosphate) from glycolysis is used by the cytosolic enzyme glycerol-3-phosphate dehydrogenase [NAD(+)] to synthesize sn-glycerol 3-phosphate. Second, the mitochondrial outer membrane enzyme glycerol-3-phosphate acyltransferase esterifies an acyl-group to the sn-1 position of sn-glycerol 3-phosphate to form 1-acyl-sn-glycerol 3-phosphate (lysophosphatidic acid or LPA). The next three steps are localized to the endoplasmic reticulum membrane. The enzyme 1-acyl-sn-glycerol-3-phosphate acyltransferase converts LPA into phosphatidic acid (1,2-diacyl-sn-glycerol 3-phosphate) by esterifying an acyl-group to the sn-2 position of the glycerol backbone. Next, magnesium-dependent phosphatidate phosphatase catalyzes the conversion of phosphatidic acid into diacylglycerol. Last, the enzyme diacylglycerol O-acyltransferase synthesizes triacylglycerol from diacylglycerol and a fatty acyl-CoA.

Proteins:
Glycerol-3-phosphate acyltransferase 1, mitochondrial (GPAM, Q9HCL2); Glycerol-3-phosphate dehydrogenase [NAD(+)], cytoplasmic (GPD1, P21695); 1-acyl-sn-glycerol-3-phosphate acyltransferase alpha (AGPAT1, Q99943); Diacylglycerol O-acyltransferase 1 (DGAT1, O75907); Phosphatidate phosphatase LPIN1 (LPIN1, Q14693)

Metabolites:
Coenzyme A; DG(18:3(6Z,9Z,12Z)/16:1(9Z)/0:0); Dihydroxyacetone phosphate; Docosahexaenoyl-CoA; Glycerol 3-phosphate; Hydrogen Ion; LPA(18:3(6Z,9Z,12Z)/0:0); NAD; NADH; PA(18:3(6Z,9Z,12Z)/16:1(9Z)); Palmitoleyl-CoA; Phosphate; TG(18:3(6Z,9Z,12Z)/16:1(9Z)/22:6(4Z,7Z,10Z,13Z,16Z,19Z)); Water; gamma-Linolenoyl-CoA

Steps:
1. NADH + Dihydroxyacetone phosphate + Hydrogen Ion => NAD + Glycerol 3-phosphate; enzyme: Glycerol-3-phosphate dehydrogenase [NAD(+)], cytoplasmic (GPD1)
2. gamma-Linolenoyl-CoA + Glycerol 3-phosphate => Coenzyme A + LPA(18:3(6Z,9Z,12Z)/0:0); enzyme: Glycerol-3-phosphate acyltransferase 1, mitochondrial (GPAM)
3. LPA(18:3(6Z,9Z,12Z)/0:0) + Palmitoleyl-CoA => Coenzyme A + PA(18:3(6Z,9Z,12Z)/16:1(9Z)); enzyme: 1-acyl-sn-glycerol-3-phosphate acyltransferase alpha (AGPAT1)
4. PA(18:3(6Z,9Z,12Z)/16:1(9Z)) + Water => DG(18:3(6Z,9Z,12Z)/16:1(9Z)/0:0) + Phosphate; enzyme: Phosphatidate phosphatase LPIN1 (LPIN1)
5. DG(18:3(6Z,9Z,12Z)/16:1(9Z)/0:0) + Docosahexaenoyl-CoA => Coenzyme A + TG(18:3(6Z,9Z,12Z)/16:1(9Z)/22:6(4Z,7Z,10Z,13Z,16Z,19Z)); enzyme: Diacylglycerol O-acyltransferase 1 (DGAT1)

Linked pathways:
Glycolysis via Dihydroxyacetone phosphate

References:
PMID 18238778, PMID 21873652, PMID 16214399, PMID 8944226, PMID 24549054, PMID 7772607, PMID 14702039, PMID 17974005